One subsystem of AGORA 1.03 Klebsiella pneumoniae pneumoniae MGH78578, a genome-scale metabolic model of Klebsiella pneumoniae pneumoniae MGH78578: 28 reactions and 27 genes.

- 2-Hydroxy-3-keto-5-methylthiopentenyl-1-phosphate -> 2,3-diketo-5-methylthio-1-phosphopentane in the cytosol. 2-Hydroxy-3-keto-5-methylthiopentenyl-1-phosphate isomerase, encoded by 272620.3.peg.664.
- 2,3-diketo-5-methylthio-1-phosphopentane + H2O -> 1,2-Dihydroxy-5-(methylthio)pent-1-en-3-one + H+ + phosphate in the cytosol. Acireductone Synthase (Homo Sapiens), encoded by 272620.3.peg.664.
- 1,2-Dihydroxy-5-(methylthio)pent-1-en-3-one + O2 -> 2-keto-4-methylthiobutyrate + Formate + H+ in the cytosol. Acireductone Dixoygenase 1 (Homo Sapiens), encoded by 272620.3.peg.663.
- 2-keto-4-methylthiobutyrate + L-glutamate(1-) -> 2-Oxoglutarate + L-methionine in the cytosol. 2-keto-4-methylthiobutyrate transamination (EC 2.6.1.5, 2.6.1.57), encoded by 272620.3.peg.665.
- ATP + H2O + L-methionine -> S-Adenosyl-L-methionine + phosphate + Diphosphate in the cytosol. Methionine Adenosyltransferase (EC 2.5.1.6), encoded by 272620.3.peg.3383.
- 5 Methyltetrahydropteroyltri L glutamate + S-Adenosyl-L-homocysteine + H+ <-> S-Adenosyl-L-methionine + Tetrahydropteroyltri L glutamate in the cytosol. Methyltransferase, encoded by 272620.3.peg.2166 or 272620.3.peg.4358.
- S-Adenosyl-L-methionine + L-homocysteine -> S-Adenosyl-L-homocysteine + H+ + L-methionine in the cytosol. homocysteine S-methyltransferase (EC 2.1.1, 2.1.1.10), encoded by 272620.3.peg.311.
- S-Adenosyl-L-homocysteine + H2O <-> Adenine + S-Ribosyl-L-homocysteine in the cytosol. S-adenosylhomocysteine nucleosidase reversible (EC 3.2.2.9), encoded by 272620.3.peg.178.
- S-Ribosyl-L-homocysteine -> 4,5-dihydroxy-2,3-pentanedione + L-homocysteine in the cytosol. S-ribosylhomocysteine cleavage enzyme (EC 4.4.1.21), encoded by 272620.3.peg.3023.
- L-homocysteine + L-serine -> L-cystathionine + H2O in the cytosol. Cystathionine Beta-Synthase (EC 4.2.1.22), encoded by 272620.3.peg.3414.
- L-cystathionine + H2O -> 2-Oxobutanoate + L-cysteine + Ammonium in the cytosol. Cystathionine G-Lyase (EC 4.4.1.1), encoded by 272620.3.peg.3415.
- H2O + O-Succinyl-L-homoserine <-> 2-Oxobutanoate + H+ + Ammonium + Succinate in the cytosol. O-succinylhomoserine lyase (elimination), reversible (EC 2.5.1.48, 4.2.99.9, 4.3.1), encoded by 272620.3.peg.4275.
- L-cysteine + O-Succinyl-L-homoserine <-> L-cystathionine + H+ + Succinate in the cytosol. O-succinylhomoserine lyase reversible, encoded by 272620.3.peg.4275.
- L-cystathionine + H2O -> L-homocysteine + Ammonium + pyruvate in the cytosol. cystathionine b-lyase (EC 4.4.1.8), encoded by 272620.3.peg.1515 or 272620.3.peg.3432.
- 5-Methyltetrahydrofolate + L-homocysteine -> H+ + L-methionine + 5,6,7,8-Tetrahydrofolate in the cytosol. Methionine Synthase (EC 2.1.1.13), encoded by 272620.9.peg.4443.
- 5 Methyltetrahydropteroyltri L glutamate + L-homocysteine -> L-methionine + Tetrahydropteroyltri L glutamate in the cytosol. 5 methyltetrahydropteroyltriglutamate homocysteine S methyltransferase, encoded by 272620.3.peg.1628 or 272620.9.peg.2182 or 272620.9.peg.4383.
- D-Cysteine + H2O <-> Hydrogen sulfide + Ammonium + pyruvate in the cytosol. D-cysteine desulfhydrase, no gene assigned.
- O-Acetyl-L-serine + Hydrogen sulfide -> acetate + L-cysteine + H+ in the cytosol. cysteine synthase (EC 2.5.1.47, 2.5.1.65), encoded by 272620.3.peg.2767 or 272620.3.peg.2775 or 272620.3.peg.3414.
- O-Acetyl-L-serine + Reduced thioredoxin + thiosulfate(2-) <-> acetate + L-cysteine + H+ + Sulfite + Oxidized thioredoxin in the cytosol. cysteine synthase (Thiosulfate), encoded by 272620.3.peg.2767 or 272620.3.peg.2775 or 272620.3.peg.3414.
- L-cysteine + H2O -> Hydrogen sulfide + Ammonium + pyruvate in the cytosol. Cysteine Desulfhydrase (EC 4.4.1.1, 4.4.1.28, 4.4.1.8), encoded by 272620.3.peg.3415 or 272620.3.peg.3432.
- Hydrogen sulfide + O-Succinyl-L-homoserine -> H+ + L-homocysteine + Succinate in the cytosol. O-succinylhomoserine lyase (H2S), irreversible (EC 2.5.1.-, 2.5.1.48), encoded by 272620.3.peg.4275.
- 3 H2O + Hydrogen sulfide + 3 NADP+ <-> 5 H+ + 3 NADPH + Sulfite in the cytosol. sulfite reductase (NADPH2) (EC 1.8.1.2), encoded by 272620.3.peg.3116 and 272620.3.peg.3117.
- L-cysteine <-> D-Cysteine in the cytosol. Cysteine racemase, no gene assigned.
- O-Acetyl-L-homoserine + L-cysteine -> acetate + L-cystathionine + H+ in the cytosol. O-Acetyl-L-homoserine succinate-lyase (adding cysteine) (EC 2.5.1.48), encoded by 272620.3.peg.4275.
- L-homoserine + Succinyl-CoA -> CoA + O-Succinyl-L-homoserine in the cytosol. homoserine O-succinyltransferase (EC 2.3.1.46), encoded by 272620.3.peg.4412.
- Phosphoadenosine phosphosulfate + Reduced thioredoxin -> 2 H+ + adenosine 3,5-bismonophosphate(4-) + Sulfite + Oxidized thioredoxin in the cytosol. RE3009C, encoded by 272620.3.peg.3115.
- Acetyl-CoA + L-serine -> O-Acetyl-L-serine + CoA in the cytosol. Serine acetyltransferase (EC 2.3.1.30), encoded by 272620.3.peg.3991.
- L-serine -> Ammonium + pyruvate in the cytosol. L-Serine Ammonia-Lyase Ec:4.3.1.17, encoded by 272620.3.peg.2342 or 272620.3.peg.3138.

Genes: 272620.3.peg.2166, 272620.3.peg.4358, 272620.3.peg.178, 272620.3.peg.3415, 272620.3.peg.3432, 272620.3.peg.2767, 272620.3.peg.2775, 272620.3.peg.3414, 272620.3.peg.1515, 272620.3.peg.663, 272620.3.peg.664, 272620.3.peg.311, 272620.3.peg.4412, 272620.3.peg.3383, 272620.3.peg.4275, 272620.9.peg.4443, 272620.3.peg.1628, 272620.9.peg.2182, 272620.9.peg.4383, 272620.3.peg.3115, 272620.3.peg.3023, 272620.3.peg.3991, 272620.3.peg.3116, 272620.3.peg.3117, 272620.3.peg.665, 272620.3.peg.2342, 272620.3.peg.3138

Subsystem: Methionine and cysteine metabolism